One subsystem of PC (cumbof/muODE), a genome-scale metabolic model of an organism or community that the file does not name: 4 reactions and 1 gene.

1. 1D-myo-inositol-3-phosphate lyase (isomerizing), EC 5.5.1.4
   D-glucose-6-phosphate <=> Inositol 3-phosphate  (cytosol)
   Genes: CP102288_1_2689

2. 1D-myo-inositol-3-phosphate lyase (isomerizing), EC 5.5.1.4
   6-O-phosphonato-alpha-D-glucopyranose <=> Inositol 3-phosphate  (cytosol)
   Genes: CP102288_1_2689

3. 1D-myo-inositol-3-phosphate lyase (isomerizing), EC 5.5.1.4
   beta-D-Glucose 6-phosphate <=> Inositol 3-phosphate  (cytosol)
   Genes: CP102288_1_2689

4. myo-Inositol Synthesis, EC 5.5.1.4
   H2O + D-glucose-6-phosphate => Phosphate + L-Inositol  (cytosol)
   Genes: CP102288_1_2689

Subsystem: mycothiol biosynthesis